ZS_bin_11_pep (JianfengLiu1/Biohydrogen_GEMs_iMeta): Purine metabolism
Organism: an organism or community that the file does not name
6 reactions and 2 genes.
The model file names no subsystems; reactions are grouped by the subsystem or pathway that their identifiers have in BiGG, VMH, KEGG or MetaCyc, so a group may be only a fragment of its pathway.

1. AP3S
   ADP + ATP + 4 H+ -> P1,P3-Bis(5-adenosyl) triphosphate + Diphosphate  (cytosol)
   Genes: ZS_bin_11_GM000946

2. TPHAP
   H2O + P1,P3-Bis(5-adenosyl) triphosphate -> ADP + AMP + 5 H+  (cytosol)

3. ATAH_1
   Allantoate + H2O <-> (-)-Ureidoglycolate + Urea  (cytosol)

4. GDPDPKE
   ATP + GTP + 6 H+ -> AMP + PppGpp  (cytosol)
   Genes: ZS_bin_11_GM000997

5. PPGPPDPE
   H2O + PppGpp -> GTP + 7 H+ + Diphosphate  (cytosol)
   Genes: ZS_bin_11_GM000997

6. R1PI
   2-Deoxy-D-ribose 1-phosphate + 2 H+ <-> 2-deoxy-alpha-D-ribose 1-phosphate  (cytosol)

Genes: ZS_bin_11_GM000946, ZS_bin_11_GM000997